Pathway: Folate biosynthesis - Pediococcus pentosaceus SL4
KEGG pathway ppen00790
Organism: Pediococcus pentosaceus SL4 (Prokaryotes > Bacteria > Bacilli > Pediococcus)
The steps and any description are KEGG's general ones. This genome's genes are matched to them by orthology.
Class: Metabolism > Metabolism of cofactors and vitamins

## Reactions
- Dihydropteroate => Dihydrofolate. ATP + Dihydropteroate + L-Glutamate <=> ADP + Orthophosphate + Dihydrofolate (R02237, EC 6.3.2.12, 6.3.2.17). Catalysed by dihydrofolate synthase / folylpolyglutamate synthase: T256_06365.
- Dihydrofolate <=> Tetrahydrofolate. Tetrahydrofolate + NAD+ <=> Dihydrofolate + NADH + H+ (R00936, EC 1.5.1.3). Catalysed by dihydrofolate reductase: T256_05255.
- Dihydrofolate <=> Tetrahydrofolate. Tetrahydrofolate + NADP+ <=> Dihydrofolate + NADPH + H+ (R00939, EC 1.5.1.3). Catalysed by dihydrofolate reductase: T256_05255.
- GTP => 2,5-Diamino-6-(5-phospho-D-ribosylamino)pyrimidin-4(3H)-one. GTP + 4 H2O <=> Formate + 2,5-Diamino-6-(5-phospho-D-ribosylamino)pyrimidin-4(3H)-one + 2 Orthophosphate (R00425, EC 3.5.4.25). Catalysed by 3,4-dihydroxy 2-butanone 4-phosphate synthase / GTP cyclohydrolase II: T256_08960.
- Dihydrofolate <=> Folate. Dihydrofolate + NAD+ <=> Folate + NADH + H+ (R02235, EC 1.5.1.3). Catalysed by dihydrofolate reductase: T256_05255.
- Folate => Tetrahydrofolate. Tetrahydrofolate + 2 NAD+ <=> Folate + 2 NADH + 2 H+ (R00937, EC 1.5.1.3). Catalysed by dihydrofolate reductase: T256_05255.
- Tetrahydrofolate <=> THF-L-glutamate. ATP + Tetrahydrofolate + L-Glutamate <=> ADP + Orthophosphate + THF-L-glutamate (R00942, EC 6.3.2.17). Catalysed by dihydrofolate synthase / folylpolyglutamate synthase: T256_06365.
- Folate => Tetrahydrofolate. Tetrahydrofolate + 2 NADP+ <=> Folate + 2 NADPH + 2 H+ (R00940, EC 1.5.1.3). Catalysed by dihydrofolate reductase: T256_05255.
- Dihydrofolate <=> Folate. Dihydrofolate + NADP+ <=> Folate + NADPH + H+ (R02236, EC 1.5.1.3). Catalysed by dihydrofolate reductase: T256_05255.
- 7,8-Dihydrobiopterin => Tetrahydrobiopterin. Tetrahydrobiopterin + NADP+ <=> 7,8-Dihydrobiopterin + NADPH + H+ (R11765, EC 1.5.1.3). Catalysed by dihydrofolate reductase: T256_05255.
- THF-polyglutamate <=> THF-polyglutamate. ATP + THF-polyglutamate(n) + L-Glutamate <=> ADP + Orthophosphate + THF-polyglutamate(n+1) (R04241, EC 6.3.2.17). Catalysed by dihydrofolate synthase / folylpolyglutamate synthase: T256_06365.
